Transport Inner Membrane in Escherichia coli str. K-12 substr. MG1655 (part 2 of 2)
Subsystem of iAF1260 (vmspereira/MEWpy), a genome-scale metabolic model of Escherichia coli str. K-12 substr. MG1655. It holds 307 reactions and 232 genes.

152. L histidine transport via ABC system p, EC 3.6.3.21
   L Histidine [periplasm] + ATP [cytosol] + H2O [cytosol] -> H [cytosol] + L Histidine [cytosol] + Phosphate [cytosol] + ADP [cytosol]
   Genes: hisP and hisM and hisQ and hisJ

153. L histidine reversible transport via proton symport p
   L Histidine [periplasm] + H [periplasm] <-> H [cytosol] + L Histidine [cytosol]
   Genes: aroP

154. D ribose transport via ABC system p
   ATP [cytosol] + D Ribose [periplasm] + H2O [cytosol] -> H [cytosol] + Phosphate [cytosol] + D Ribose [cytosol] + ADP [cytosol]
   Genes: (alsC and alsA and alsB) or (rbsD and rbsA and rbsC and rbsB) or (ytfQ and ytfT and yjfF and ytfR)

155. L asparagine transport via ABC system p
   L Asparagine [periplasm] + ATP [cytosol] + H2O [cytosol] -> L Asparagine [cytosol] + H [cytosol] + Phosphate [cytosol] + ADP [cytosol]

156. 2 Acyl sn glycero 3 phosphoglycerol n C140 transporter via facilitated diffusion p
   2 Acyl sn glycero 3 phosphoglycerol n C140 [periplasm] -> 2 Acyl sn glycero 3 phosphoglycerol n C140 [cytosol]
   Genes: lplT

157. phosphatidylglycerol transport via ABC system n C180 p
   ATP [cytosol] + H2O [cytosol] + Phosphatidylglycerol dioctadecanoyl n C180 [cytosol] -> H [cytosol] + Phosphate [cytosol] + ADP [cytosol] + Phosphatidylglycerol dioctadecanoyl n C180 [periplasm]
   Genes: msbA

158. 2 Acyl sn glycero 3 phosphatidate n C160 transporter via facilitated diffusion p
   2 hexadecanoyl sn glycerol 3 phosphate [periplasm] -> 2 hexadecanoyl sn glycerol 3 phosphate [cytosol]
   Genes: lplT

159. Fumarate transport via proton symport 3 H p
   Fumarate [periplasm] + 3 H [periplasm] -> Fumarate [cytosol] + 3 H [cytosol]
   Genes: dcuC or dcuB or dcuA

160. ethanol reversible transport via proton symport p
   Ethanol [periplasm] + H [periplasm] <-> H [cytosol] + Ethanol [cytosol]

161. D glucose transport via PEPPyr PTS p
   D Glucose [periplasm] + Phosphoenolpyruvate [cytosol] -> D Glucose 6 phosphate [cytosol] + Pyruvate [cytosol]
   Genes: (ptsG and ptsH and ptsI and crr) or (malX and ptsH and ptsI and crr) or (manX and manY and manZ and ptsH and ptsI)

162. S Propane 1 2 diol facilitated transport p
   S Propane 1 2 diol [periplasm] <-> S Propane 1 2 diol [cytosol]

163. phosphatidate transport via ABC system n C180 p
   ATP [cytosol] + H2O [cytosol] + 1 2 dioctadecanoyl sn glycerol 3 phosphate [cytosol] -> H [cytosol] + 1 2 dioctadecanoyl sn glycerol 3 phosphate [periplasm] + Phosphate [cytosol] + ADP [cytosol]
   Genes: msbA

164. glycerol transport via channel p
   Glycerol [cytosol] <-> Glycerol [periplasm]
   Genes: glpF (can also be spontaneous)

165. L homoserineserine efflux via proton symport
   L Homoserine [cytosol] + H [periplasm] -> L Homoserine [periplasm] + H [cytosol]
   Genes: rhtA or rhtB

166. Glycine betaine transport via ABC system p
   ATP [cytosol] + H2O [cytosol] + Glycine betaine [periplasm] -> H [cytosol] + Phosphate [cytosol] + Glycine betaine [cytosol] + ADP [cytosol]
   Genes: yehW and yehX and yehY and osmF

167. Aspartate transport via proton symport 2 H p
   2 H [periplasm] + L Aspartate [periplasm] -> 2 H [cytosol] + L Aspartate [cytosol]
   Genes: dctA

168. sn glycerol 3 phosphocholine transport via ABC system p
   sn Glycero 3 phosphocholine [periplasm] + ATP [cytosol] + H2O [cytosol] -> H [cytosol] + sn Glycero 3 phosphocholine [cytosol] + Phosphate [cytosol] + ADP [cytosol]
   Genes: ugpC and ugpE and ugpA and ugpB

169. Malate transport via proton symport 3 H p
   L Malate [periplasm] + 3 H [periplasm] -> 3 H [cytosol] + L Malate [cytosol]
   Genes: dcuB or dcuA

170. 2 dehydro 3 deoxy D gluconate transport via proton symport reversible p
   2 Dehydro 3 deoxy D gluconate [periplasm] + H [periplasm] <-> H [cytosol] + 2 Dehydro 3 deoxy D gluconate [cytosol]
   Genes: kdgT

171. 2 oxoglutarate reversible transport via symport p
   2 Oxoglutarate [periplasm] + H [periplasm] <-> H [cytosol] + 2 Oxoglutarate [cytosol]
   Genes: kgtP

172. D fructuronate transport via proton symport reversible p
   D Fructuronate [periplasm] + H [periplasm] <-> H [cytosol] + D Fructuronate [cytosol]
   Genes: gntP

173. KDO 2 lipid IV A transport via ABC system p
   ATP [cytosol] + H2O [cytosol] + KDO 2 lipid IV A [cytosol] -> H [cytosol] + KDO 2 lipid IV A [periplasm] + Phosphate [cytosol] + ADP [cytosol]
   Genes: msbA

174. L isoleucine reversible transport via proton symport p
   L Isoleucine [periplasm] + H [periplasm] <-> H [cytosol] + L Isoleucine [cytosol]
   Genes: brnQ

175. thymidine transport in via proton symport p
   Thymidine [periplasm] + H [periplasm] -> Thymidine [cytosol] + H [cytosol]
   Genes: nupC or nupG

176. 2 Acyl sn glycero 3 phosphoethanolamine n C180 transporter via facilitated diffusion p
   2 Acyl sn glycero 3 phosphoethanolamine n C180 [periplasm] -> 2 Acyl sn glycero 3 phosphoethanolamine n C180 [cytosol]
   Genes: lplT

177. adenosine transport in via proton symport p
   Adenosine [periplasm] + H [periplasm] -> H [cytosol] + Adenosine [cytosol]
   Genes: nupC or nupG

178. D sorbitol transport via PEPPyr PTS p
   D Sorbitol [periplasm] + Phosphoenolpyruvate [cytosol] -> Pyruvate [cytosol] + D Sorbitol 6 phosphate [cytosol]
   Genes: ptsH and ptsI and srlA and srlE and srlB

179. Butyrate transport via proton symport reversible p
   Butyrate n C40 [periplasm] + H [periplasm] <-> H [cytosol] + Butyrate n C40 [cytosol]
   Genes: atoE

180. phosphatidylglycerophosphate transport via ABC system n C160 p
   Phosphatidylglycerophosphate dihexadecanoyl n C160 [cytosol] + ATP [cytosol] + H2O [cytosol] -> H [cytosol] + Phosphatidylglycerophosphate dihexadecanoyl n C160 [periplasm] + Phosphate [cytosol] + ADP [cytosol]
   Genes: msbA

181. acetaldehyde reversible transport p
   Acetaldehyde [periplasm] <-> Acetaldehyde [cytosol]
   Genes: none (spontaneous)

182. 1 2 diacylglycerol transport via flipping p to cytoplasm n C160
   1 2 Diacyl sn glycerol dihexadecanoyl n C160 [periplasm] -> 1 2 Diacyl sn glycerol dihexadecanoyl n C160 [cytosol]

183. Carnitinebutyrobetaine antiporter p
   L Carnitine [periplasm] + gamma butyrobetaine [cytosol] -> L Carnitine [cytosol] + gamma butyrobetaine [periplasm]
   Genes: caiT

184. L serine via sodium symport p
   L Serine [periplasm] + Sodium [periplasm] -> L Serine [cytosol] + Sodium [cytosol]
   Genes: sstT

185. 2 Acyl sn glycero 3 phosphatidate n C140 transporter via facilitated diffusion p
   2 tetradecanoyl sn glycerol 3 phosphate [periplasm] -> 2 tetradecanoyl sn glycerol 3 phosphate [cytosol]
   Genes: lplT

186. thiamine transport via ABC system p
   ATP [cytosol] + Thiamin [periplasm] + H2O [cytosol] -> H [cytosol] + Thiamin [cytosol] + Phosphate [cytosol] + ADP [cytosol]
   Genes: thiQ and thiP and thiB

187. D galactose transport in via proton symport p
   D Galactose [periplasm] + H [periplasm] -> D Galactose [cytosol] + H [cytosol]
   Genes: galP

188. 2 Acyl sn glycero 3 phosphatidate n C180 transporter via facilitated diffusion p
   2 octadecanoyl sn glycerol 3 phosphate [periplasm] -> 2 octadecanoyl sn glycerol 3 phosphate [cytosol]
   Genes: lplT

189. 1 2 diacylglycerol transport via flipping p to cytoplasm n C140
   1 2 Diacyl sn glycerol ditetradecanoyl n C140 [periplasm] -> 1 2 Diacyl sn glycerol ditetradecanoyl n C140 [cytosol]

190. phosphatidylethanolamine transport via ABC system n C160 p
   ATP [cytosol] + H2O [cytosol] + phosphatidylethanolamine dihexadecanoyl n C160 [cytosol] -> phosphatidylethanolamine dihexadecanoyl n C160 [periplasm] + H [cytosol] + Phosphate [cytosol] + ADP [cytosol]
   Genes: msbA

191. phosphatidylglycerophosphate transport via ABC system n C180 p
   ATP [cytosol] + H2O [cytosol] + Phosphatidylglycerophosphate dioctadecanoyl n C180 [cytosol] -> H [cytosol] + Phosphate [cytosol] + ADP [cytosol] + Phosphatidylglycerophosphate dioctadecanoyl n C180 [periplasm]
   Genes: msbA

192. phosphatidylglycerol transport via ABC system n C141 p
   Phosphatidylglycerol ditetradec 7 enoyl n C141 [cytosol] + ATP [cytosol] + H2O [cytosol] -> H [cytosol] + Phosphate [cytosol] + Phosphatidylglycerol ditetradec 7 enoyl n C141 [periplasm] + ADP [cytosol]
   Genes: msbA

193. allantoin transport in via proton symport p
   H [periplasm] + Allantoin [periplasm] <-> H [cytosol] + Allantoin [cytosol]
   Genes: allW

194. 2 Acyl sn glycero 3 phosphoethanolamine n C141 transporter via facilitated diffusion p
   2 Acyl sn glycero 3 phosphoethanolamine n C141 [periplasm] -> 2 Acyl sn glycero 3 phosphoethanolamine n C141 [cytosol]
   Genes: lplT

195. Namyo inositol symporter p
   myo Inositol [periplasm] + Sodium [periplasm] -> myo Inositol [cytosol] + Sodium [cytosol]
   Genes: yidK

196. L leucine reversible transport via proton symport p
   L Leucine [periplasm] + H [periplasm] <-> H [cytosol] + L Leucine [cytosol]
   Genes: brnQ

197. formaldehyde transport via diffusion p
   Formaldehyde [periplasm] <-> Formaldehyde [cytosol]
   Genes: none (spontaneous)

198. D cysteine uptake via ABC system p
   ATP [cytosol] + D Cysteine [periplasm] + H2O [cytosol] -> H [cytosol] + Phosphate [cytosol] + ADP [cytosol] + D Cysteine [cytosol]

199. 2 Acyl sn glycero 3 phosphoglycerol n C160 transporter via facilitated diffusion p
   2 Acyl sn glycero 3 phosphoglycerol n C160 [periplasm] -> 2 Acyl sn glycero 3 phosphoglycerol n C160 [cytosol]
   Genes: lplT

200. NMN transport via NMN glycohydrolase p, EC 3.2.2.14
   NMN [periplasm] + H2O [cytosol] -> H [cytosol] + alpha D Ribose 5 phosphate [cytosol] + Nicotinamide [cytosol]

201. maltopentaose transport via ABC system p
   ATP [cytosol] + Maltopentaose [periplasm] + H2O [cytosol] -> H [cytosol] + Phosphate [cytosol] + ADP [cytosol] + Maltopentaose [cytosol]
   Genes: malG and malF and malE and malK

202. Nicotinic acid uptake p
   Nicotinate [periplasm] -> Nicotinate [cytosol]

203. L isoleucine transport via ABC system p
   L Isoleucine [periplasm] + ATP [cytosol] + H2O [cytosol] -> H [cytosol] + L Isoleucine [cytosol] + Phosphate [cytosol] + ADP [cytosol]
   Genes: livF and livG and livM and livH and livJ

204. h2s transport p
   Hydrogen sulfide [cytosol] -> Hydrogen sulfide [periplasm]
   Genes: none (spontaneous)

205. Fructoselysine transport via proton symport p
   fructoselysine [periplasm] + H [periplasm] -> H [cytosol] + fructoselysine [cytosol]
   Genes: frlA

206. NaProline L symporter p
   L Proline [periplasm] + Sodium [periplasm] -> L Proline [cytosol] + Sodium [cytosol]
   Genes: putP

207. deoxyguanosine transport in via proton symport p
   Deoxyguanosine [periplasm] + H [periplasm] -> H [cytosol] + Deoxyguanosine [cytosol]
   Genes: nupG

208. S methylmethionine permease p
   S Methyl L methionine [periplasm] + H [periplasm] -> H [cytosol] + S Methyl L methionine [cytosol]
   Genes: mmuP

209. sn glycerol 3 phosphoglycerol transport via ABC system p
   ATP [cytosol] + Glycerophosphoglycerol [periplasm] + H2O [cytosol] -> H [cytosol] + Glycerophosphoglycerol [cytosol] + Phosphate [cytosol] + ADP [cytosol]
   Genes: ugpC and ugpE and ugpA and ugpB

210. maltose transport via PEPPyr PTS p
   Phosphoenolpyruvate [cytosol] + Maltose [periplasm] -> Pyruvate [cytosol] + Maltose 6 phosphate [cytosol]
   Genes: malX and ptsH and ptsI and crr

211. uracil transport in via proton symport p
   Uracil [periplasm] + H [periplasm] -> H [cytosol] + Uracil [cytosol]
   Genes: uraA

212. 5 Dehydro D gluconate transport via proton symport reversible p
   H [periplasm] + 5 Dehydro D gluconate [periplasm] <-> H [cytosol] + 5 Dehydro D gluconate [cytosol]
   Genes: idnT

213. phosphatidylethanolamine transport via ABC system n C140 p
   ATP [cytosol] + H2O [cytosol] + phosphatidylethanolamine ditetradecanoyl n C140 [cytosol] -> H [cytosol] + phosphatidylethanolamine ditetradecanoyl n C140 [periplasm] + Phosphate [cytosol] + ADP [cytosol]
   Genes: msbA

214. Orotate transport via proton symport 2 H p
   Orotate [periplasm] + 2 H [periplasm] -> Orotate [cytosol] + 2 H [cytosol]
   Genes: dctA

215. methanesulfonate transport via ABC system p
   ATP [cytosol] + H2O [cytosol] + methanesulfonate [periplasm] -> methanesulfonate [cytosol] + H [cytosol] + Phosphate [cytosol] + ADP [cytosol]
   Genes: ssuB and ssuC and ssuA

216. psicoselysine transport via proton symport p
   H [periplasm] + psicoselysine [periplasm] -> H [cytosol] + psicoselysine [cytosol]
   Genes: frlA

217. 2 Acyl sn glycero 3 phosphatidate n C120 transporter via facilitated diffusion p
   2 dodecanoyl sn glycerol 3 phosphate [periplasm] -> 2 dodecanoyl sn glycerol 3 phosphate [cytosol]
   Genes: lplT

218. Glycerol 3 phosphate phosphate antiporter p
   Glycerol 3 phosphate [periplasm] + Phosphate [cytosol] -> Phosphate [periplasm] + Glycerol 3 phosphate [cytosol]
   Genes: glpT

219. 1 2 diacylglycerol transport via flipping p to cytoplasm n C120
   1 2 Diacyl sn glycerol didodecanoyl n C120 [periplasm] -> 1 2 Diacyl sn glycerol didodecanoyl n C120 [cytosol]

220. L tyrosine reversible transport via proton symport p
   L Tyrosine [periplasm] + H [periplasm] <-> H [cytosol] + L Tyrosine [cytosol]
   Genes: aroP or pheP or tyrP

221. 2 Acyl sn glycero 3 phosphoethanolamine n C161 transporter via facilitated diffusion p
   2 Acyl sn glycero 3 phosphoethanolamine n C161 [periplasm] -> 2 Acyl sn glycero 3 phosphoethanolamine n C161 [cytosol]
   Genes: lplT

222. R Propane 1 2 diol facilitated transport p
   R Propane 1 2 diol [periplasm] <-> R Propane 1 2 diol [cytosol]

223. D methionine transport via ABC system p
   D Methionine [periplasm] + ATP [cytosol] + H2O [cytosol] -> H [cytosol] + D Methionine [cytosol] + Phosphate [cytosol] + ADP [cytosol]
   Genes: metQ and metI and metN

224. hexanoate transport via proton symport reversible p
   Hexanoate n C60 [periplasm] + H [periplasm] <-> H [cytosol] + Hexanoate n C60 [cytosol]
   Genes: atoE

225. phenylacetaldehyde reversible transport via proton symport p
   H [periplasm] + Phenylacetaldehyde [periplasm] <-> H [cytosol] + Phenylacetaldehyde [cytosol]

226. xanthine transport in via proton symport p
   Xanthine [periplasm] + H [periplasm] -> H [cytosol] + Xanthine [cytosol]
   Genes: xanP

227. D lactate transport via proton symport p
   D Lactate [periplasm] + H [periplasm] <-> H [cytosol] + D Lactate [cytosol]
   Genes: glcA or lldP

228. manganese Mn2 transport in via proton symport p
   H [periplasm] + Mn2 [periplasm] -> H [cytosol] + Mn2 [cytosol]
   Genes: mntH

229. phosphatidate transport via ABC system n C141 p
   1 2 ditetradec 7 enoyl sn glycerol 3 phosphate [cytosol] + ATP [cytosol] + H2O [cytosol] -> H [cytosol] + 1 2 ditetradec 7 enoyl sn glycerol 3 phosphate [periplasm] + Phosphate [cytosol] + ADP [cytosol]
   Genes: msbA

230. Urea transport via facilitate diffusion p
   Urea [periplasm] <-> Urea [cytosol]
   Genes: glpF

231. D xylose transport via ABC system p
   ATP [cytosol] + D Xylose [periplasm] + H2O [cytosol] -> H [cytosol] + Phosphate [cytosol] + D Xylose [cytosol] + ADP [cytosol]
   Genes: xylF and xylG and xylH

232. phosphatidylethanolamine transport via ABC system n C161 p
   ATP [cytosol] + H2O [cytosol] + phosphatidylethanolamine dihexadec 9enoyl n C161 [cytosol] -> phosphatidylethanolamine dihexadec 9enoyl n C161 [periplasm] + H [cytosol] + Phosphate [cytosol] + ADP [cytosol]
   Genes: msbA

233. D glucose transport via ABC system p, EC 3.6.3.17
   D Glucose [periplasm] + ATP [cytosol] + H2O [cytosol] -> H [cytosol] + D Glucose [cytosol] + Phosphate [cytosol] + ADP [cytosol]
   Genes: mglC and mglA and mglB

234. maltotetraose transport via ABC system p, EC 3.6.3
   ATP [cytosol] + H2O [cytosol] + Maltotetraose [periplasm] -> H [cytosol] + Maltotetraose [cytosol] + Phosphate [cytosol] + ADP [cytosol]
   Genes: malG and malF and malE and malK

235. isethionate transport via ABC system p
   Isethionic acid [periplasm] + ATP [cytosol] + H2O [cytosol] -> H [cytosol] + Phosphate [cytosol] + Isethionic acid [cytosol] + ADP [cytosol]
   Genes: (tauA and tauB and tauC) or (ssuB and ssuC and ssuA)

236. N acetylmuramate transport via PEPPyr PTS p
   N Acetylmuramate [periplasm] + Phosphoenolpyruvate [cytosol] -> Pyruvate [cytosol] + N acetylmuramate 6 phosphate [cytosol]
   Genes: ptsH and ptsI and crr and murP

237. L alanine transport in via sodium symport p
   L Alanine [periplasm] + Sodium [periplasm] -> L Alanine [cytosol] + Sodium [cytosol]
   Genes: yaaJ

238. thymine transport out via proton antiport p
   Thymine [cytosol] + H [periplasm] -> H [cytosol] + Thymine [periplasm]

239. Malate transport via proton symport 2 H p
   L Malate [periplasm] + 2 H [periplasm] -> 2 H [cytosol] + L Malate [cytosol]
   Genes: dctA

240. deoxyuridine transport in via proton symport p
   Deoxyuridine [periplasm] + H [periplasm] -> H [cytosol] + Deoxyuridine [cytosol]
   Genes: nupC or nupG

241. shikimate transport in via proton symport p
   Shikimate [periplasm] + H [periplasm] -> H [cytosol] + Shikimate [cytosol]
   Genes: shiA

242. Glycine betaine transport via proton symport p
   Glycine betaine [periplasm] + H [periplasm] -> H [cytosol] + Glycine betaine [cytosol]
   Genes: yeaV

243. L carnitine transport via ABC system p
   ATP [cytosol] + H2O [cytosol] + L Carnitine [periplasm] -> H [cytosol] + L Carnitine [cytosol] + Phosphate [cytosol] + ADP [cytosol]
   Genes: proV and proW and proX

244. trehalose transport via PEPPyr PTS p, EC 2.7.1.69
   Trehalose [periplasm] + Phosphoenolpyruvate [cytosol] -> Pyruvate [cytosol] + alpha alpha Trehalose 6 phosphate [cytosol]
   Genes: ptsH and ptsI and crr and treB

245. D alanyl D alanine DalaDala transport via ABC system p
   ATP [cytosol] + H2O [cytosol] + D Alanyl D alanine [periplasm] -> H [cytosol] + D Alanyl D alanine [cytosol] + Phosphate [cytosol] + ADP [cytosol]
   Genes: (ddpF and ddpD and ddpC and ddpB and ddpA) or (dppF and dppD and dppC and dppB and dppA)

246. phosphatidate transport via ABC system n C161 p
   ATP [cytosol] + H2O [cytosol] + 1 2 dihexadec 9 enoyl sn glycerol 3 phosphate [cytosol] -> H [cytosol] + 1 2 dihexadec 9 enoyl sn glycerol 3 phosphate [periplasm] + Phosphate [cytosol] + ADP [cytosol]
   Genes: msbA

247. 1 2 diacylglycerol transport via flipping p to cytoplasm n C180
   1 2 Diacyl sn glycerol dioctadecanoyl n C180 [periplasm] -> 1 2 Diacyl sn glycerol dioctadecanoyl n C180 [cytosol]

248. deoxyinosine transport in via proton symport p
   Deoxyinosine [periplasm] + H [periplasm] -> H [cytosol] + Deoxyinosine [cytosol]
   Genes: nupG

249. 3 hydroxycinnamic acid transport via proton symport reversible p
   H [periplasm] + 3 hydroxycinnamic acid [periplasm] <-> H [cytosol] + 3 hydroxycinnamic acid [cytosol]
   Genes: mhpT

250. H2O transport via diffusion p
   H2O [periplasm] <-> H2O [cytosol]
   Genes: aqpZ (can also be spontaneous)

251. arsenite efflux via ATP hydrolysis p, EC 3.6.3.16
   arsenite [cytosol] + ATP [cytosol] + H2O [cytosol] -> arsenite [periplasm] + H [cytosol] + Phosphate [cytosol] + ADP [cytosol]
   Genes: arsB

252. D galacturonate transport via proton symport reversible p
   D Galacturonate [periplasm] + H [periplasm] <-> H [cytosol] + D Galacturonate [cytosol]
   Genes: exuT

253. D glucarate transport via proton symport reversible p
   D Glucarate [periplasm] + H [periplasm] <-> H [cytosol] + D Glucarate [cytosol]
   Genes: gudP or garP

254. D fructose transport via PEPPyr PTS p
   D Fructose [periplasm] + Phosphoenolpyruvate [cytosol] -> Pyruvate [cytosol] + D Fructose 1 phosphate [cytosol]
   Genes: fruA and fruB and ptsH and ptsI

255. glycine transport in via proton symport p
   Glycine [periplasm] + H [periplasm] -> H [cytosol] + Glycine [cytosol]
   Genes: yeaV or cycA

256. L leucine transport via ABC system p
   L Leucine [periplasm] + ATP [cytosol] + H2O [cytosol] -> H [cytosol] + L Leucine [cytosol] + Phosphate [cytosol] + ADP [cytosol]
   Genes: (livF and livG and livM and livH and livK) or (livF and livG and livM and livH and livJ)

257. propanal transport via channel p
   Propanal [cytosol] <-> Propanal [periplasm]

258. D allose transport via ABC system p
   ATP [cytosol] + H2O [cytosol] + D Allose [periplasm] -> D Allose [cytosol] + H [cytosol] + Phosphate [cytosol] + ADP [cytosol]
   Genes: alsC and alsA and alsB

259. phosphatidylethanolamine transport via ABC system n C181 p
   phosphatidylethanolamine dioctadec 11 enoyl n C181 [cytosol] + ATP [cytosol] + H2O [cytosol] -> phosphatidylethanolamine dioctadec 11 enoyl n C181 [periplasm] + H [cytosol] + Phosphate [cytosol] + ADP [cytosol]
   Genes: msbA

260. Dihydroxyacetone transport via facilitated diffusion p
   Dihydroxyacetone [periplasm] <-> Dihydroxyacetone [cytosol]

261. 2 Acyl sn glycero 3 phosphoglycerol n C181 transporter via facilitated diffusion p
   2 Acyl sn glycero 3 phosphoglycerol n C181 [periplasm] -> 2 Acyl sn glycero 3 phosphoglycerol n C181 [cytosol]
   Genes: lplT

262. D alanine transport in via proton symport p
   D Alanine [periplasm] + H [periplasm] -> H [cytosol] + D Alanine [cytosol]
   Genes: cycA

263. 2 3 diaminopropionate transport in via proton symport
   2 3 diaminopropionate [periplasm] + H [periplasm] -> H [cytosol] + 2 3 diaminopropionate [cytosol]

264. D glucosamine transport via PEPPyr PTS p
   D Glucosamine [periplasm] + Phosphoenolpyruvate [cytosol] -> Pyruvate [cytosol] + D Glucosamine 6 phosphate [cytosol]
   Genes: manX and manY and manZ and ptsH and ptsI

265. L galactonate transport via proton symport p
   L Galactonate [periplasm] + H [periplasm] -> L Galactonate [cytosol] + H [cytosol]
   Genes: lgoT

266. L ascorbate transport via PEPPyr PTS p
   L Ascorbate [periplasm] + Phosphoenolpyruvate [cytosol] -> Pyruvate [cytosol] + L ascorbate 6 phosphate [cytosol]
   Genes: ptsH and ptsI and ulaA and ulaB and ulaC

267. Pantothenate sodium symporter p
   R Pantothenate [periplasm] + Sodium [periplasm] -> Sodium [cytosol] + R Pantothenate [cytosol]
   Genes: panF

268. D Malate transport via proton symport 2 H p
   D Malate [periplasm] + 2 H [periplasm] -> 2 H [cytosol] + D Malate [cytosol]
   Genes: dctA

269. L Lyxose transport via proton symport p
   L Lyxose [periplasm] + H [periplasm] -> H [cytosol] + L Lyxose [cytosol]
   Genes: rhaT

270. L glutamine transport via ABC system p, EC 3.6.3.21
   ATP [cytosol] + H2O [cytosol] + L Glutamine [periplasm] -> H [cytosol] + L Glutamine [cytosol] + Phosphate [cytosol] + ADP [cytosol]
   Genes: glnQ and glnP and glnH

271. sn glycerol 3 phosphoethanolamine transport via ABC system p
   sn Glycero 3 phosphoethanolamine [periplasm] + ATP [cytosol] + H2O [cytosol] -> H [cytosol] + sn Glycero 3 phosphoethanolamine [cytosol] + Phosphate [cytosol] + ADP [cytosol]
   Genes: ugpC and ugpE and ugpA and ugpB

272. Maltotriose transport via ABC system p, EC 3.6.3
   Maltotriose [periplasm] + ATP [cytosol] + H2O [cytosol] -> H [cytosol] + Phosphate [cytosol] + ADP [cytosol] + Maltotriose [cytosol]
   Genes: malG and malF and malE and malK

273. D glycerate transport via proton symport reversible p
   R Glycerate [periplasm] + H [periplasm] <-> H [cytosol] + R Glycerate [cytosol]
   Genes: gudP or garP

274. sn glycerol 3 phosphoserine transport via ABC system p
   Glycerophosphoserine [periplasm] + ATP [cytosol] + H2O [cytosol] -> H [cytosol] + Glycerophosphoserine [cytosol] + Phosphate [cytosol] + ADP [cytosol]
   Genes: ugpC and ugpE and ugpA and ugpB

275. 3 3 hydroxyphenyl propionate transport via proton symport reversible p
   3 3 hydroxy phenyl propionate [periplasm] + H [periplasm] <-> H [cytosol] + 3 3 hydroxy phenyl propionate [cytosol]
   Genes: mhpT

276. maltose transport via ABC system p, EC 3.6.3.19
   ATP [cytosol] + H2O [cytosol] + Maltose [periplasm] -> H [cytosol] + Maltose [cytosol] + Phosphate [cytosol] + ADP [cytosol]
   Genes: malG and malF and malE and malK

277. acetoacetate transport via proton symport p
   Acetoacetate [periplasm] + H [periplasm] <-> H [cytosol] + Acetoacetate [cytosol]
   Genes: atoE

278. deoxyadenosine transport in via proton symport p
   Deoxyadenosine [periplasm] + H [periplasm] -> H [cytosol] + Deoxyadenosine [cytosol]
   Genes: nupC or nupG

279. L lactate reversible transport via proton symport p
   L Lactate [periplasm] + H [periplasm] <-> H [cytosol] + L Lactate [cytosol]
   Genes: glcA or lldP

280. L fucose transport via proton symport p
   L Fucose [periplasm] + H [periplasm] <-> H [cytosol] + L Fucose [cytosol]
   Genes: fucP

281. formate transport via proton symport uptake only p
   Formate [periplasm] + H [periplasm] -> H [cytosol] + Formate [cytosol]
   Genes: focA or focB

282. formate transport via diffusion cytoplasm to p
   Formate [cytosol] -> Formate [periplasm]
   Genes: focA or focB

283. L cysteine export via ABC system cytoplasm to p, EC 3.6.3.21
   L Cysteine [cytosol] + ATP [cytosol] + H2O [cytosol] -> L Cysteine [periplasm] + H [cytosol] + Phosphate [cytosol] + ADP [cytosol]
   Genes: cydC and cydD

284. L cysteine uptake via ABC system p, EC 3.6.3.21
   L Cysteine [periplasm] + ATP [cytosol] + H2O [cytosol] -> H [cytosol] + L Cysteine [cytosol] + Phosphate [cytosol] + ADP [cytosol]

285. L cysteine export via facilitated transport
   L Cysteine [cytosol] -> L Cysteine [periplasm]
   Genes: eamA or eamB

286. Reduced glutathione via ABC system p
   ATP [cytosol] + H2O [cytosol] + Reduced glutathione [periplasm] -> H [cytosol] + Reduced glutathione [cytosol] + Phosphate [cytosol] + ADP [cytosol]
   Genes: gsiA and gsiB and gsiC and gsiD

287. glutathione export via ABC system cytoplasm to p
   ATP [cytosol] + Reduced glutathione [cytosol] + H2O [cytosol] -> H [cytosol] + Phosphate [cytosol] + Reduced glutathione [periplasm] + ADP [cytosol]
   Genes: cydC and cydD

288. D carnitine transport via ABC system p
   D Carnitine [periplasm] + ATP [cytosol] + H2O [cytosol] -> H [cytosol] + D Carnitine [cytosol] + Phosphate [cytosol] + ADP [cytosol]
   Genes: proV and proW and proX

289. D carnitine outward transport H antiport
   D Carnitine [periplasm] + H [periplasm] <-> H [cytosol] + D Carnitine [cytosol]
   Genes: proP

290. L carnitineD carnitine antiporter p
   D Carnitine [cytosol] + L Carnitine [periplasm] -> D Carnitine [periplasm] + L Carnitine [cytosol]
   Genes: caiT

291. L threonine via sodium symport p
   L Threonine [periplasm] + Sodium [periplasm] -> Sodium [cytosol] + L Threonine [cytosol]
   Genes: sstT

292. L threonine reversible transport via proton symport p
   L Threonine [periplasm] + H [periplasm] <-> H [cytosol] + L Threonine [cytosol]
   Genes: tdcC

293. L threonine efflux transport via proton antiport p
   H [periplasm] + L Threonine [cytosol] -> H [cytosol] + L Threonine [periplasm]
   Genes: rhtA or rhtC

294. L threonine transport via ABC system p
   ATP [cytosol] + L Threonine [periplasm] + H2O [cytosol] -> H [cytosol] + Phosphate [cytosol] + ADP [cytosol] + L Threonine [cytosol]
   Genes: livF and livG and livM and livH and livJ

295. L lysine transport in via proton symport p
   L Lysine [periplasm] + H [periplasm] -> H [cytosol] + L Lysine [cytosol]
   Genes: lysP

296. L lysine transport out via proton antiport cytoplasm to p
   L Lysine [cytosol] + H [periplasm] -> H [cytosol] + L Lysine [periplasm]
   Genes: argO

297. L lysine transport via ABC system p
   L Lysine [periplasm] + ATP [cytosol] + H2O [cytosol] -> H [cytosol] + L Lysine [cytosol] + Phosphate [cytosol] + ADP [cytosol]
   Genes: hisP and hisM and hisQ and argT

298. LysineCadaverine antiporter p
   L Lysine [periplasm] + 1 5 Diaminopentane [cytosol] + H [periplasm] -> H [cytosol] + L Lysine [cytosol] + 1 5 Diaminopentane [periplasm]
   Genes: cadB

299. Lactose transport via proton aniport p
   Lactose [cytosol] + H [periplasm] -> H [cytosol] + Lactose [periplasm]
   Genes: setA or ydeA or setB

300. Lactose transport via proton symport p
   Lactose [periplasm] + H [periplasm] <-> H [cytosol] + Lactose [cytosol]
   Genes: lacY

301. melibiose transport in via antiport p
   Melibiose [cytosol] + H [periplasm] -> H [cytosol] + Melibiose [periplasm]
   Genes: ydeA

302. melibiose transport in via symport p
   Melibiose [periplasm] + H [periplasm] -> H [cytosol] + Melibiose [cytosol]
   Genes: melB

303. L arabinose transport via ABC system p, EC 3.6.3.17
   ATP [cytosol] + H2O [cytosol] + L Arabinose [periplasm] -> H [cytosol] + L Arabinose [cytosol] + Phosphate [cytosol] + ADP [cytosol]
   Genes: araG and araF and araH

304. L arabinose transport via proton symport p
   L Arabinose [periplasm] + H [periplasm] <-> H [cytosol] + L Arabinose [cytosol]
   Genes: araE

305. L arabinose transport via proton antiport p
   L Arabinose [cytosol] + H [periplasm] -> H [cytosol] + L Arabinose [periplasm]
   Genes: ydeA

306. Indole transport via proton symport reversible p
   Indole [periplasm] + H [periplasm] <-> H [cytosol] + Indole [cytosol]
   Genes: mtr

307. Indole transport via proton symport irreversible p
   H [cytosol] + Indole [cytosol] -> Indole [periplasm] + H [periplasm]
   Genes: acrE and acrF